D-Amino acid metabolism - Cupriavidus sp. P-10
KEGG pathway cupp00470
Organism: Cupriavidus sp. P-10 (Prokaryotes > Bacteria > Betaproteobacteria > Cupriavidus)
Derived from the reference map by orthology, which does not show that the pathway is active here.
Only part of this genome's gene assignments is listed here.
Class: Metabolism > Metabolism of other amino acids

Reactions
- L-Alanine <=> D-Alanine (R00401, EC 5.1.1.1). Catalysed by alanine racemase: alr (CTP10_R18370).
- D-Glutamine => D-Glutamate. D-Glutamine + H2O <=> D-Glutamate + Ammonia (R01579, EC 3.5.1.38). Catalysed by glutamin-(asparagin-)ase: CTP10_R17070.
- D-Serine <=> Pyruvate. D-Serine <=> Pyruvate + Ammonia (R00221, EC 4.3.1.18). Catalysed by D-serine dehydratase: CTP10_R28800.
- D-Threonine <=> Acetaldehyde + Glycine. D-Threonine <=> Glycine + Acetaldehyde (R08195, EC 4.1.2.42). Catalysed by D-threonine aldolase: CTP10_R19070, CTP10_R53460.
- LL-2,6-Diaminoheptanedioate <=> meso-2,6-Diaminoheptanedioate (R02735, EC 5.1.1.7). Catalysed by diaminopimelate epimerase: dapF (CTP10_R01710).
- meso-2,6-Diaminoheptanedioate => L-Lysine. meso-2,6-Diaminoheptanedioate <=> L-Lysine + CO2 (R00451, EC 4.1.1.20). Catalysed by diaminopimelate decarboxylase: lysA (CTP10_R31200).
